starting_model (opencobra/cobratoolbox): genome-scale metabolic model of Homo sapiens
File starting_model.mat in the GitHub repository opencobra/cobratoolbox.

The model has 3935 reactions, 2833 metabolites and 1902 genes. Metabolites by compartment: cytosol 998, extracellular space 466, mitochondrion 393, Golgi apparatus 284, endoplasmic reticulum 237, lysosome 217, peroxisome 143, nucleus 95.

Subsystems (reactions, genes):
- Transport, Extracellular: 537, 193
- Exchange/Demand reaction: 453, 0
- Transport, Mitochondrial: 191, 31
- Nucleotides: 167, 107
- Carnitine shuttle: 111, 6
- N-Glycan Biosynthesis: 108, 36
- Transport, Endoplasmic Reticular: 102, 4
- Transport, Peroxisomal: 80, 1
- Sphingolipid Metabolism: 78, 39
- Transport, Golgi Apparatus: 78, 12
- Keratan sulfate degradation: 75, 11
- Transport, Lysosomal: 72, 25
- Inositol Phosphate Metabolism: 67, 59
- Transport, Nuclear: 62, 0
- Keratan sulfate biosynthesis: 59, 21
- Steroid Metabolism: 58, 33
- Exchange and demand reactions: 57, 0
- Glycerophospholipid Metabolism: 51, 68
- R Group Synthesis: 50, 0
- Folate Metabolism: 50, 13
- Tyrosine metabolism: 49, 41
- Blood Group Biosynthesis: 46, 11
- Chondroitin / heparan sulfate biosynthesis: 45, 41
- Tryptophan metabolism: 44, 44
- Reactions with no subsystem: 44, 1
- Chondroitin sulfate degradation: 44, 10
- Cholesterol Metabolism: 43, 27
- Fatty Acid Metabolism: 42, 18
- Bile Acid Biosynthesis: 41, 16
- Fatty acid activation: 37, 8
- Glycosylphosphatidylinositol (GPI)-anchor biosynthesis: 36, 23
- Vitamin A Metabolism: 35, 15
- Arginine and Proline Metabolism: 33, 33
- Pyruvate Metabolism: 31, 40
- Glycolysis/Gluconeogenesis: 31, 79
- Glycine, Serine, and Threonine Metabolism: 30, 25
- Valine, Leucine, and Isoleucine Metabolism: 30, 28
- Fatty acid oxidation: 29, 5
- Heparan sulfate degradation: 27, 6
- Eicosanoid Metabolism: 25, 24
- Fatty acid elongation: 25, 5
- Aminosugar Metabolism: 24, 23
- Urea cycle/amino group metabolism: 24, 20
- NAD Metabolism: 23, 15
- Lysine Metabolism: 22, 31
- Starch and Sucrose Metabolism: 21, 27
- Cysteine Metabolism: 20, 15
- Pyrimidine Catabolism: 19, 14
- Fatty acid oxidation, peroxisome: 19, 6
- Pentose Phosphate Pathway: 18, 15
- Citric Acid Cycle: 17, 26
- N-Glycan Degradation: 16, 15
- Fructose and Mannose Metabolism: 16, 29
- CYP Metabolism: 15, 16
- O-Glycan Biosynthesis: 15, 23
- Glyoxylate and Dicarboxylate Metabolism: 15, 30
- Vitamin D: 14, 3
- Ubiquinone Biosynthesis: 14, 4
- Triacylglycerol Synthesis: 13, 24
- Miscellaneous: 13, 27
- Ascorbate and Aldarate Metabolism: 13, 13
- Glutamate metabolism: 12, 15
- Pentose and Glucuronate Interconversions: 12, 6
- Selenoamino acid metabolism: 12, 17
- Alanine and Aspartate Metabolism: 12, 13
- Biotin Metabolism: 12, 2
- Galactose metabolism: 12, 19
- beta-Alanine metabolism: 11, 20
- Propanoate Metabolism: 11, 17
- Purine Catabolism: 11, 6
- Glutathione Metabolism: 11, 16
- Histidine Metabolism: 11, 22
- Heme Biosynthesis: 10, 8
- IMP Biosynthesis: 10, 6
- Nucleic acid degradation: 9, 1
- Phenylalanine metabolism: 9, 13
- Limonene and pinene degradation: 9, 15
- Tetrahydrobiopterin: 9, 5
- Vitamin B6 Metabolism: 9, 4
- Transport, extracellular: 9, 4
- Pyrimidine Biosynthesis: 8, 6
- C5-Branched dibasic acid metabolism: 8, 3
- Taurine and hypotaurine metabolism: 7, 5
- Oxidative Phosphorylation: 7, 92
- Transport,extracellular diffusion: 7, 2
- ROS Detoxification: 6, 4
- CoA Biosynthesis: 6, 7
- Thiamine Metabolism: 6, 2
- Methionine Metabolism: 5, 11
- Alkaloid biosynthesis II: 5, 5
- Nucleotide Sugar Metabolism: 5, 2
- Hyaluronan Metabolism: 5, 6
- Riboflavin Metabolism: 4, 4
- CoA Catabolism: 4, 4
- Transport,extracellular: 4, 3
- Butanoate Metabolism: 3, 9
- Salvage Pathway: 3, 2
- D-alanine metabolism: 3, 3
- Stilbene, coumarine and lignin biosynthesis: 2, 2
- Heme Degradation: 2, 4
- Vitamin B12 Metabolism: 2, 1
- D-arg and D-orn metabolism: 2, 1
- Others: 2, 0
- Transport, extracellular diffusion: 2, 0
- Tyr, Phe, Trp Biosynthesis: 1, 1
- Demand: 1, 0

Biomass reaction biomass_reaction2: 20.6508 H2O [cytosol] + 20.7045 ATP(4-) [cytosol] + 0.385872 L-glutamate(1-) [cytosol] + 0.352607 L-aspartate(1-) [cytosol] + 0.0361171 GTP [cytosol] + 0.279425 L-asparagine [cytosol] + 0.505626 L-alanine [cytosol] + 0.0465708 L-cysteine [cytosol] + 0.325996 L-glutamine [cytosol] + 0.538891 Glycine [cytosol] + 0.392525 L-serine [cytosol] + 0.31269 L-threonine [cytosol] + 0.592114 L-lysinium(1+) [cytosol] + 0.35926 L-argininium(1+) [cytosol] + 0.412484 L-proline [cytosol] + 0.153018 L-methionine [cytosol] + 0.0233152 1-phosphatidyl-1D-myo-inositol(1-) [cytosol] + 0.0390356 CTP [cytosol] + 0.154463 Phosphatidylcholine [cytosol] + 0.0553736 phosphatidylethanolamine [cytosol] + 0.0204008 cholesterol [cytosol] + 0.0029144 phosphatidylglycerol(1-) [cytosol] + 0.0116576 cardiolipin [cytosol] + 0.053446 UTP [cytosol] + 0.00989831 dGTP [nucleus] + 0.00944217 dCTP [nucleus] + 0.0131825 dATP [nucleus] + 0.0130913 dTTP [nucleus] + 0.275194 D-Glucose 6-phosphate [cytosol] + 0.126406 L-histidine [cytosol] + 0.159671 L-tyrosine [cytosol] + 0.286078 L-isoleucine [cytosol] + 0.545544 L-leucine [cytosol] + 0.0133059 L-tryptophan [cytosol] + 0.259466 L-phenylalanine [cytosol] + 0.0058288 phosphatidylserine [cytosol] + 0.0174864 sphingomyelin betaine [cytosol] + 0.352607 L-valine [cytosol] => 20.6508 proton [cytosol] + 20.6508 ADP [cytosol] + 20.6508 hydrogenphosphate [cytosol]